L-histidine biosynthesis in an organism or community that the file does not name
Subsystem of akk_GCF_026072915.1 (Zhangjyfree/fast-mic-manuscript), a genome-scale metabolic model of an organism or community that the file does not name. It holds 11 reactions and 8 genes.

reaction | equation | compartment | EC | gene rule | PMID
rxn00789_c0: 1-(5-phospho-D-ribosyl)-ATP:diphosphate phospho-alpha-D-ribosyl-transferase | ATP + PRPP -> PPi + H+ + Phosphoribosyl-ATP | cytosol | 2.4.2.17 | NZ_AP025943_1_1283 | -
rxn02834_c0: Phosphoribosyl-ATP pyrophosphohydrolase | H2O + Phosphoribosyl-ATP -> PPi + 2 H+ + Phosphoribosyl-AMP | cytosol | 3.6.1.31 | - | -
rxn02835_c0: 1-(5-phospho-D-ribosyl)-AMP 1,6-hydrolase | H2O + Phosphoribosyl-AMP <-> phosphoribosylformiminoaicar-phosphate | cytosol | 3.5.4.19 | - | -
rxn03175_c0: N-(5'-Phospho-D-ribosylformimino)-5-amino-1- (5''-phospho-D-ribosyl)-4-imidazolecarboxamide ketol-isomerase | H+ + phosphoribosylformiminoaicar-phosphate <-> phosphoribulosylformimino-AICAR-phosphate | cytosol | 5.3.1.16 | NZ_AP025943_1_305 | -
rxn03135_c0: Imidazole-glycerol-3-phosphate synthase | 2 H+ + L-Glutamate + D-erythro-imidazol-glycerol-phosphate + AICAR <-> L-Glutamine + phosphoribulosylformimino-AICAR-phosphate | cytosol | 4.3.2.10 | NZ_AP025943_1_1016 | -
rxn02160_c0: L-Histidinol-phosphate phosphohydrolase | H2O + L-histidinol-phosphate -> Phosphate + L-Histidinol | cytosol | 3.1.3.15 | NZ_AP025943_1_351 or NZ_AP025943_1_376 | -
rxn00859_c0: L-Histidinol:NAD+ oxidoreductase | H2O + 2 NAD + L-Histidinol -> 3 H+ + 2 NADH + L-Histidine | cytosol | 1.1.1.23 | NZ_AP025943_1_2134 | -
rxn02159_c0: L-Histidinol:NAD+ oxidoreductase | NAD + L-Histidinol <-> H+ + NADH + L-Histidinal | cytosol | 1.1.1.23 | NZ_AP025943_1_2134 | -
rxn00863_c0: L-Histidinal:NAD+ oxidoreductase | H2O + NAD + L-Histidinal -> 2 H+ + NADH + L-Histidine | cytosol | 1.1.1.23 | NZ_AP025943_1_2134 | -
rxn02320_c0: 5-Amino-2-oxopentanoate:2-oxoglutarate aminotransferase | 2-Oxoglutarate + L-histidinol-phosphate <-> L-Glutamate + imidazole acetol-phosphate | cytosol | 2.6.1.9 | NZ_AP025943_1_2164 | -
rxn02473_c0: D-erythro-1-(Imidazol-4-yl)glycerol 3-phosphate hydro-lyase | D-erythro-imidazol-glycerol-phosphate -> H2O + imidazole acetol-phosphate | cytosol | 4.2.1.19 | NZ_AP025943_1_289 | -

Genes: NZ_AP025943_1_1283, NZ_AP025943_1_2134, NZ_AP025943_1_351, NZ_AP025943_1_376, NZ_AP025943_1_2164, NZ_AP025943_1_289, NZ_AP025943_1_1016, NZ_AP025943_1_305